Cardiolipin Biosynthesis CL(i-12:0/14:0/18:0/22:0) (SMP0309927)

Organism: Mus musculus
Category: Metabolite Pathway / Metabolic

Summary
Cardiolipin (CL) is an important component of the inner mitochondrial membrane where it constitutes about 20% of the total lipid composition. It is essential for the optimal function of numerous enzymes that are involved in mitochondrial energy metabolism (Wikipedia). Cardiolipin biosynthesis occurs mainly in the mitochondria, but there also exists an alternative synthesis route for CDP-diacylglycerol that takes place in the endoplasmic reticulum. This second route may supplement this pathway. All membrane-localized enzymes are coloured dark green in the image. First, dihydroxyacetone phosphate (or glycerone phosphate) from glycolysis is used by the cytosolic enzyme glycerol-3-phosphate dehydrogenase [NAD(+)] to synthesize sn-glycerol 3-phosphate. Second, the mitochondrial outer membrane enzyme glycerol-3-phosphate acyltransferase esterifies an acyl-group to the sn-1 position of sn-glycerol 3-phosphate to form 1-acyl-sn-glycerol 3-phosphate (lysophosphatidic acid or LPA). Third, the enzyme 1-acyl-sn-glycerol-3-phosphate acyltransferase converts LPA into phosphatidic acid (PA or 1,2-diacyl-sn-glycerol 3-phosphate) by esterifying an acyl-group to the sn-2 position of the glycerol backbone. PA is then transferred to the inner mitochondrial membrane to continue cardiolipin synthesis. Fourth, magnesium-dependent phosphatidate cytidylyltransferase catalyzes the conversion of PA into CDP-diacylglycerol. Fifth, CDP-diacylglycerol--glycerol-3-phosphate 3-phosphatidyltransferase synthesizes phosphatidylglycerophosphate (PGP). Sixth, phosphatidylglycerophosphatase and protein-tyrosine phosphatase dephosphorylates PGP to form phosphatidylglycerol (PG). Last, cardiolipin synthase catalyzes the synthesis of cardiolipin by transferring a phosphatidyl group from a second CDP-diacylglycerol to PG. It requires a divalent metal cation cofactor.

References
PMID 3027100, PMID 3755721, PMID 3015943, PMID 1721057, PMID 16682971, PMID 16141072